Organism: Caenorhabditis elegans
Category: Metabolic

Reactions
1. NADH + Dihydroxyacetone phosphate + Hydrogen Ion => NAD + Glycerol 3-phosphate; catalyst: Glycerol-3-phosphate dehydrogenase [NAD(+)], cytoplasmic (gpdh-2)
2. Dihomo-gamma-Linolenoyl-CoA + Glycerol 3-phosphate => Coenzyme A + LPA(20:3(8Z,11Z,14Z)/0:0); catalyst: Probable glycerol-3-phosphate acyltransferase, mitochondrial (acl-6)
3. Transport: LPA(20:3(8Z,11Z,14Z)/0:0) [Mitochondrial Outer Membrane] => LPA(20:3(8Z,11Z,14Z)/0:0) [Endoplasmic Reticulum Membrane]
4. Eicosatetraenoyl-CoA + LPA(20:3(8Z,11Z,14Z)/0:0) => Coenzyme A + PA(20:3(8Z,11Z,14Z)/20:4(8Z,11Z,14Z,17Z)); catalyst: Putative 1-acyl-sn-glycerol-3-phosphate acyltransferase acl-1 (acl-1)
5. Water + PA(20:3(8Z,11Z,14Z)/20:4(8Z,11Z,14Z,17Z)) => DG(20:3(8Z,11Z,14Z)/20:4(8Z,11Z,14Z,17Z)/0:0) + Phosphate; catalyst: LiPIN (Mammalian lipodystrophy associated) homolog (lpin-1)
6. DG(20:3(8Z,11Z,14Z)/20:4(8Z,11Z,14Z,17Z)/0:0) + Eicosatetraenoyl-CoA => Coenzyme A + TG(20:3(8Z,11Z,14Z)/20:4(8Z,11Z,14Z,17Z)/20:4(8Z,11Z,14Z,17Z)); catalyst: O-acyltransferase (mboa-2)

Linked pathways
Glycolysis via Dihydroxyacetone phosphate

Proteins
Probable glycerol-3-phosphate dehydrogenase 2 (gpdh-2, P34517); O-acyltransferase (mboa-2, Q9NCE1); LiPIN (Mammalian lipodystrophy associated) homolog (lpin-1, Q9XXT5); Putative 1-acyl-sn-glycerol-3-phosphate acyltransferase acl-1 (acl-1, Q93841); Probable glycerol-3-phosphate acyltransferase, mitochondrial (acl-6, Q22949)

Metabolites
Coenzyme A; DG(20:3(8Z,11Z,14Z)/20:4(8Z,11Z,14Z,17Z)/0:0); Dihomo-gamma-Linolenoyl-CoA; Dihydroxyacetone phosphate; Eicosatetraenoyl-CoA; Glycerol 3-phosphate; Hydrogen Ion; LPA(20:3(8Z,11Z,14Z)/0:0); NAD; NADH; PA(20:3(8Z,11Z,14Z)/20:4(8Z,11Z,14Z,17Z)); Phosphate; TG(20:3(8Z,11Z,14Z)/20:4(8Z,11Z,14Z,17Z)/20:4(8Z,11Z,14Z,17Z)); Water

Summary
A triglyceride (TG, triacylglycerol, TAG, or triacylglyceride) is an ester derived from glycerol and three fatty acids. Triglycerides are the main constituents of body fat in humans and other animals, as well as vegetable fat (Wikipedia). De novo biosynthesis of triglycerides is also known as the phosphatidic acid pathway. All membrane-localized enzymes are coloured dark green in the image. First, dihydroxyacetone phosphate (or glycerone phosphate) from glycolysis is used by the cytoplasmic enzyme glycerol-3-phosphate dehydrogenase [NAD(+)] to synthesize sn-glycerol 3-phosphate. Second, the mitochondrial outer membrane enzyme glycerol-3-phosphate acyltransferase esterifies an acyl-group to the sn-1 position of sn-glycerol 3-phosphate to form 1-acyl-sn-glycerol 3-phosphate (lysophosphatidic acid or LPA). The next three steps are localized to the endoplasmic reticulum membrane. The enzyme 1-acyl-sn-glycerol-3-phosphate acyltransferase converts LPA into phosphatidic acid (1,2-diacyl-sn-glycerol 3-phosphate) by esterifying an acyl-group to the sn-2 position of the glycerol backbone. Next, phosphatidate phosphatase catalyzes the conversion of phosphatidic acid into diacylglycerol. Last, the enzyme diacylglycerol O-acyltransferase synthesizes triacylglycerol from diacylglycerol and a fatty acyl-CoA.

References
PMID 8944226, PMID 28978773, PMID 26121959

Pathway: De Novo Triacylglycerol Biosynthesis TG(20:3(8Z,11Z,14Z)/20:4(8Z,11Z,14Z,17Z)/20:4(8Z,11Z,14Z,17Z)) (SMP0086391, PW087410)